blankName (saracardoso/Metabolic_Models): Drug metabolism (part 2 of 4)
Organism: Homo sapiens
572 reactions and 55 genes.

145. 5OHFVSGLUitr (MAR12911)
   5-hydroxy-fluvastatin-glucuronide [cytosol] → 5-hydroxy-fluvastatin-glucuronide [endoplasmic reticulum] Closed in the default model.

146. 6CSMVitr (MAR12914)
   6'-beta-carboxy-simvastatin-lactone form [cytosol] → 6'-beta-carboxy-simvastatin-lactone form [endoplasmic reticulum] Closed in the default model.

147. 6HMSMVitr (MAR12917)
   6'-beta-hydroxy-methyl-simvastatin-lactone form [cytosol] → 6'-beta-hydroxy-methyl-simvastatin-lactone form [endoplasmic reticulum] Closed in the default model.

148. 6OHFVSitr (MAR12921)
   6-hydroxy-fluvastatin [cytosol] → 6-hydroxy-fluvastatin [endoplasmic reticulum] Closed in the default model.

149. 6OHFVSGLUitr (MAR12922)
   6-hydroxy-fluvastatin-glucuronide [cytosol] → 6-hydroxy-fluvastatin-glucuronide [endoplasmic reticulum] Closed in the default model.

150. AM1ACCSitr (MAR12929)
   AM1Ac (cyclosporine) [cytosol] → AM1Ac (cyclosporine) [endoplasmic reticulum] Closed in the default model.

151. AM1CGLCitr (MAR12933)
   AM1c-glucuronide (cyclosporine) [cytosol] → AM1c-glucuronide (cyclosporine) [endoplasmic reticulum] Closed in the default model.

152. CARIBUPGLU_Sitr (MAR12937)
   S-carboxy ibuprofen glucuronide [cytosol] → S-carboxy ibuprofen glucuronide [endoplasmic reticulum] Closed in the default model.

153. CRVSM31itr (MAR12942)
   cerivastatin-M31 [cytosol] → cerivastatin-M31 [endoplasmic reticulum] Closed in the default model.

154. DEOXFVSitx (MAR12944)
   deoxy-fluvastatin-dinor [cytosol] → deoxy-fluvastatin-dinor [peroxisome] Closed in the default model.

155. DESFVSitr (MAR12945)
   N-desisopropyl-fluvastatin [cytosol] → N-desisopropyl-fluvastatin [endoplasmic reticulum] Closed in the default model.

156. EPOXTACitr (MAR12947)
   31-O-Desmethyl,19-Hydroxy,37, 39-Epoxy-tacrolimus [cytosol] → 31-O-Desmethyl,19-Hydroxy,37, 39-Epoxy-tacrolimus [endoplasmic reticulum] Closed in the default model.

157. FVSTETitr (MAR12950)
   des-isopropyl-dihydro-fluvastatin-tetranor [cytosol] → des-isopropyl-dihydro-fluvastatin-tetranor [endoplasmic reticulum] Closed in the default model.

158. glucuronidation of des-isopropyl-dihydro-fluvastatin-tetranor (MAR12721)
   UDP-glucuronate + des-isopropyl-dihydro-fluvastatin-tetranor → H+ + UDP + des-isopropyl-dihydro-fluvastatin-tetranor-glucuronide  (endoplasmic reticulum)
   Evidence: PMID 8104114 Closed in the default model.

159. FVSTETGLUitr (MAR12951)
   des-isopropyl-dihydro-fluvastatin-tetranor-glucuronide [cytosol] → des-isopropyl-dihydro-fluvastatin-tetranor-glucuronide [endoplasmic reticulum] Closed in the default model.

160. GLC3MEACPitr (MAR12952)
   glucuronide-conjugate of 3-methoxy-acetaminophen [cytosol] → glucuronide-conjugate of 3-methoxy-acetaminophen [endoplasmic reticulum] Closed in the default model.

161. GTACMPitr (MAR12954)
   glucuronide-thiomethyl-acetaminophen conjugate [cytosol] → glucuronide-thiomethyl-acetaminophen conjugate [endoplasmic reticulum] Closed in the default model.

162. LSTN1GLUCitr (MAR12958)
   Losartan-N1-glucuronide [cytosol] → Losartan-N1-glucuronide [endoplasmic reticulum] Closed in the default model.

163. LSTNM1itr (MAR12960)
   Losartan-M1 [cytosol] → Losartan-M1 [endoplasmic reticulum] Closed in the default model.

164. LSTNM2itr (MAR12961)
   Losartan-M2 [cytosol] → Losartan-M2 [endoplasmic reticulum] Closed in the default model.

165. LSTNM4itr (MAR12962)
   Losartan-M4 (glucuronide derivative) [cytosol] → Losartan-M4 (glucuronide derivative) [endoplasmic reticulum] Closed in the default model.

166. LSTNM5itr (MAR12963)
   Losartan-M5 [cytosol] → Losartan-M5 [endoplasmic reticulum] Closed in the default model.

167. NDERSVitr (MAR12970)
   N-desmethyl-rosuvastatin [cytosol] → N-desmethyl-rosuvastatin [endoplasmic reticulum] Closed in the default model.

168. PTVSTM3itr (MAR12978)
   pitavastatin-M3 [cytosol] → pitavastatin-M3 [endoplasmic reticulum] Closed in the default model.

169. RSVLACitr (MAR12981)
   rosuvastatin-5S-lactone [cytosol] → rosuvastatin-5S-lactone [endoplasmic reticulum] Closed in the default model.

170. TMDM3itr (MAR12988)
   Torasemide-M3 [cytosol] → Torasemide-M3 [endoplasmic reticulum] Closed in the default model.

171. TMDM5itr (MAR12989)
   Torasemide-M5 [cytosol] → Torasemide-M5 [endoplasmic reticulum] Closed in the default model.

172. TSACMGLUCitr (MAR12990)
   thiomethyl-sulphoxide-acetaminophen-glucuronide [cytosol] → thiomethyl-sulphoxide-acetaminophen-glucuronide [endoplasmic reticulum] Closed in the default model.

173. H2O2itr (MAR13002)
   H2O2 [endoplasmic reticulum] → H2O2 [cytosol] Closed in the default model.

174. UDPRIBc (MAR13003)
   H2O + NAD+ + UDP-glucuronate → CO2 + NADH + udp-ribose  (cytosol) Closed in the default model.

175. PAPSitr (MAR13005)
   PAPS [endoplasmic reticulum] → PAPS [cytosol] Closed in the default model.

176. sulphation of acetaminophen in hepatocytes (MAR12468), EC 2.8.2.1
   PAPS + acetaminophen/paracetamol → H+ + PAP + sulphate-conjugate-acetaminophen  (cytosol)
   Genes: SULT1A1
   Evidence: PMID 2088871, 11535246, 9194521, 11215692

177. efflux of acetaminophen-sulphate into hepatic vein (MAR12850)
   ATP [cytosol] + H2O [cytosol] + sulphate-conjugate-acetaminophen [cytosol] → ADP [cytosol] + H+ [cytosol] + Pi [cytosol] + sulphate-conjugate-acetaminophen [extracellular]
   Genes: ABCC3 or ABCC4
   Evidence: PMID 17640958

178. conjugation of cyclosporine with sulphate for excretion in hepatocytes (MAR12552)
   PAPS + cyclosporine → H+ + PAP + cyclosporine-sulphate  (cytosol)
   Evidence: PMID 8361996 Closed in the default model.

179. efflux of cyclosporine-sulphate into bile (MAR12553)
   ATP [cytosol] + H2O [cytosol] + cyclosporine-sulphate [cytosol] → ADP [cytosol] + H+ [cytosol] + Pi [cytosol] + cyclosporine-sulphate [extracellular]
   Evidence: PMID 8361996, 8595701, 3276417, 1788988 Closed in the default model.

180. efflux of cyclosporine-sulphate into hepatic vein (MAR12554)
   cyclosporine-sulphate [cytosol] → cyclosporine-sulphate [extracellular]
   Evidence: PMID 8361996, 8595701, 3276417, 1788988 Closed in the default model.

181. sulphation of thiomethyl-acetaminophen conjugate in hepatocytes (MAR12848)
   PAPS + thiomethyl-conjugate-acetaminophen → H+ + PAP + sulphate-conjugate of thiomethyl-acetaminophen  (cytosol)
   Evidence: PMID 1026559 Closed in the default model.

182. efflux of sulphate-thiomethyl-acetaminophen conjugate into hepatic vein (MAR12849)
   ATP [cytosol] + H2O [cytosol] + sulphate-conjugate of thiomethyl-acetaminophen [cytosol] → ADP [cytosol] + H+ [cytosol] + Pi [cytosol] + sulphate-conjugate of thiomethyl-acetaminophen [extracellular]
   Evidence: PMID 1026559, 11215692 Closed in the default model.

183. sulphation of thiomethyl-sulphoxide-conjugate of acetaminophen in hepatocytes (MAR12874)
   PAPS + thiomethyl-sulphoxide-conjugate-acetaminophen → H+ + PAP + thiomethyl-sulphoxide-acetaminophen-sulphate  (cytosol)
   Evidence: PMID 1026559 Closed in the default model.

184. efflux of thiomethyl-sulphoxide-acetaminophen-sulphate into hepatic vein (MAR12875)
   ATP [cytosol] + H2O [cytosol] + thiomethyl-sulphoxide-acetaminophen-sulphate [cytosol] → ADP [cytosol] + H+ [cytosol] + Pi [cytosol] + thiomethyl-sulphoxide-acetaminophen-sulphate [extracellular]
   Evidence: PMID 1026559, 11215692 Closed in the default model.

185. oxidation of tacrolimus in hepatocytes (MAR12308), EC 1.14.13.-, 1.14.14.1
   H+ + NADPH + O2 + Tacrolimus → H2O + NADP+ + 12-HT or M-VI, 12-hydroxy tacrolimus  (endoplasmic reticulum)
   Genes: CYP3A5 or CYP3A4
   Evidence: PMID 16501005, 12190331, 7536652, 1382896, 17965516 Closed in the default model.

186. 12HTACRitr (MAR12876)
   12-HT or M-VI, 12-hydroxy tacrolimus [endoplasmic reticulum] → 12-HT or M-VI, 12-hydroxy tacrolimus [cytosol] Closed in the default model.

187. efflux of 12-hydroxy tacrolimus into intestinal lumen by ABC transporter (MAR12309)
   ATP [cytosol] + H2O [cytosol] + 12-HT or M-VI, 12-hydroxy tacrolimus [cytosol] → ADP [cytosol] + H+ [cytosol] + Pi [cytosol] + 12-HT or M-VI, 12-hydroxy tacrolimus [extracellular]
   Evidence: PMID 12190331 Closed in the default model.

188. exit of 12-hydroxy tacrolimus into portal blood (MAR12310)
   12-HT or M-VI, 12-hydroxy tacrolimus [cytosol] → 12-HT or M-VI, 12-hydroxy tacrolimus [extracellular]
   Evidence: PMID 12676880, 8732283, 12676880 Closed in the default model.

189. demethylation of 13-O-desmethyl-tacrolimus to 13,31-O-Didesmethyl-tacrolimus in hepatocytes (MAR12311)
   H+ + SAH + 13-O-desmethyl tacrolimus, 13-DMT or M-I → SAM + 13,31-O-Didesmethyl-tacrolimus  (endoplasmic reticulum)
   Evidence: PMID 12190331, 7536652, 17965516 Closed in the default model.

190. 13HTACRitr (MAR12877)
   13,31-O-Didesmethyl-tacrolimus [endoplasmic reticulum] → 13,31-O-Didesmethyl-tacrolimus [cytosol] Closed in the default model.

191. efflux of 13,31-O-Didesmethyl-tacrolimus into bile (MAR12313)
   ATP [cytosol] + H2O [cytosol] + 13,31-O-Didesmethyl-tacrolimus [cytosol] → ADP [cytosol] + H+ [cytosol] + Pi [cytosol] + 13,31-O-Didesmethyl-tacrolimus [extracellular]
   Evidence: PMID 10348790, 17965516, 12190331, 7534100 Closed in the default model.

192. exit of 13,31-O-Didesmethyl-tacrolimus into hepatic vein (MAR12314)
   13,31-O-Didesmethyl-tacrolimus [cytosol] → 13,31-O-Didesmethyl-tacrolimus [extracellular]
   Evidence: PMID 10348790, 17965516, 12190331, 7534100 Closed in the default model.

193. demethylation of 31-O-desmethyl-tacrolimus to 13,31-O-Didesmethyl-tacrolimus in hepatocytes (MAR12312)
   H+ + SAH + 31-DMT or M-II, 31-O-desmethyl tacrolimus → SAM + 13,31-O-Didesmethyl-tacrolimus  (endoplasmic reticulum)
   Evidence: PMID 12190331, 7536652, 17965516 Closed in the default model.

194. demthylation of tacrolimus to 13-O-desmethyl tacrolimus in hepatocytes (MAR12315)
   H+ + SAH + Tacrolimus → SAM + 13-O-desmethyl tacrolimus, 13-DMT or M-I  (endoplasmic reticulum)
   Evidence: PMID 16501005, 12190331, 7536652, 1382896 Closed in the default model.

195. demthylation of 13-O-desmethyl tacrolimus to 13,15-O-didesmethyl tacrolimus in hepatocytes (MAR12322)
   H+ + SAH + 13-O-desmethyl tacrolimus, 13-DMT or M-I → SAM + 13,15-O-didesmethyl tacrolimus  (endoplasmic reticulum)
   Evidence: PMID 16501005, 12190331, 7536652, 1382896 Closed in the default model.

196. 1513TACRitr (MAR12879)
   13,15-O-didesmethyl tacrolimus [endoplasmic reticulum] → 13,15-O-didesmethyl tacrolimus [cytosol] Closed in the default model.

197. efflux of 13,15-O-didesmethyl tacrolimus into intestinal lumen by ABC transporter (MAR12323)
   ATP [cytosol] + H2O [cytosol] + 13,15-O-didesmethyl tacrolimus [cytosol] → ADP [cytosol] + H+ [cytosol] + Pi [cytosol] + 13,15-O-didesmethyl tacrolimus [extracellular]
   Evidence: PMID 12190331 Closed in the default model.

198. exit of 13,15-O-didesmethyl tacrolimus into portal blood (MAR12324)
   13,15-O-didesmethyl tacrolimus [cytosol] → 13,15-O-didesmethyl tacrolimus [extracellular]
   Evidence: PMID 12676880, 8732283, 12676880 Closed in the default model.

199. 13DMTitr (MAR13007)
   13-O-desmethyl tacrolimus, 13-DMT or M-I [endoplasmic reticulum] → 13-O-desmethyl tacrolimus, 13-DMT or M-I [cytosol] Closed in the default model.

200. efflux of 13-O-desmethyl tacrolimus into intestinal lumen by ABC transporter (MAR12316)
   ATP [cytosol] + H2O [cytosol] + 13-O-desmethyl tacrolimus, 13-DMT or M-I [cytosol] → ADP [cytosol] + H+ [cytosol] + Pi [cytosol] + 13-O-desmethyl tacrolimus, 13-DMT or M-I [extracellular]
   Evidence: PMID 12190331 Closed in the default model.

201. exit of 13-O-desmethyl tacrolimus into portal blood (MAR12317)
   13-O-desmethyl tacrolimus, 13-DMT or M-I [cytosol] → 13-O-desmethyl tacrolimus, 13-DMT or M-I [extracellular]
   Evidence: PMID 12676880, 8732283, 12676880 Closed in the default model.

202. oxidation of 4-OH-midazolam to 1,4-Dihydroxy-midazolam in hepatocytes (MAR12318), EC 1.14.13.-, 1.14.14.1
   H+ + NADPH + O2 + 4-OH-midazolam → H2O + NADP+ + 1,4-Dihydroxy-midazolam  (endoplasmic reticulum)
   Genes: CYP3A5 or CYP3A4
   Evidence: PMID 8689807, 3196361, 8185679, 18256203, 17635335 Closed in the default model.

203. 14HMDZitr (MAR12878)
   1,4-Dihydroxy-midazolam [endoplasmic reticulum] → 1,4-Dihydroxy-midazolam [cytosol] Closed in the default model.

204. efflux of 1,4-Dihydroxy-midazolam into hepatic vein (MAR12320)
   1,4-Dihydroxy-midazolam [cytosol] → 1,4-Dihydroxy-midazolam [extracellular]
   Evidence: PMID 18256203, 7199324 Closed in the default model.

205. oxidation of 1-OH-midazolam to 1,4-Dihydroxy-midazolam in hepatocytes (MAR12319), EC 1.14.13.-, 1.14.14.1
   H+ + NADPH + O2 + 1'-OH-midazolam → H2O + NADP+ + 1,4-Dihydroxy-midazolam  (endoplasmic reticulum)
   Genes: CYP3A5 or CYP3A4
   Evidence: PMID 8689807, 3196361, 8185679, 18256203, 17635335 Closed in the default model.

206. demthylation of 15-O-desmethyl tacrolimus to 13,15-O-didesmethyl tacrolimus in hepatocytes (MAR12321)
   H+ + SAH + 15-DMT or M-III, 15-O-desmethyl tacrolimus → SAM + 13,15-O-didesmethyl tacrolimus  (endoplasmic reticulum)
   Evidence: PMID 12190331, 7536652, 17965516 Closed in the default model.

207. demethylation of 15-O-desmethyl tacrolimus to 15, 31-O-Didesmethyl-tacrolimus in hepatocytes (MAR12325)
   H+ + SAH + 15-DMT or M-III, 15-O-desmethyl tacrolimus → SAM + 15,31-O-Didesmethyl-tacrolimus  (endoplasmic reticulum)
   Evidence: PMID 12190331, 7536652, 17965516 Closed in the default model.

208. 1531TACRitr (MAR12880)
   15,31-O-Didesmethyl-tacrolimus [endoplasmic reticulum] → 15,31-O-Didesmethyl-tacrolimus [cytosol] Closed in the default model.

209. efflux of 15, 31-O-Didesmethyl-tacrolimus into bile (MAR12326)
   ATP [cytosol] + H2O [cytosol] + 15,31-O-Didesmethyl-tacrolimus [cytosol] → ADP [cytosol] + H+ [cytosol] + Pi [cytosol] + 15,31-O-Didesmethyl-tacrolimus [extracellular]
   Evidence: PMID 10348790, 17965516, 12190331, 7534100 Closed in the default model.

210. exit of 15, 31-O-Didesmethyl-tacrolimus into hepatic vein (MAR12327)
   15,31-O-Didesmethyl-tacrolimus [cytosol] → 15,31-O-Didesmethyl-tacrolimus [extracellular]
   Evidence: PMID 10348790, 17965516, 12190331, 7534100 Closed in the default model.

211. demethylation of 31-O-desmethyl tacrolimus to 15, 31-O-Didesmethyl-tacrolimus in hepatocytes (MAR12328)
   H+ + SAH + 31-DMT or M-II, 31-O-desmethyl tacrolimus → SAM + 15,31-O-Didesmethyl-tacrolimus  (endoplasmic reticulum)
   Evidence: PMID 12190331, 7536652, 17965516 Closed in the default model.

212. demethylation of tacrolimus to 15-O-desmethyl tacrolimus in hepatocytes (MAR12329)
   H+ + SAH + Tacrolimus → SAM + 15-DMT or M-III, 15-O-desmethyl tacrolimus  (endoplasmic reticulum)
   Evidence: PMID 16501005, 12190331, 7536652, 1382896 Closed in the default model.

213. 15DMTitr (MAR13008)
   15-DMT or M-III, 15-O-desmethyl tacrolimus [endoplasmic reticulum] → 15-DMT or M-III, 15-O-desmethyl tacrolimus [cytosol] Closed in the default model.

214. efflux of 15-O-desmethyl tacrolimus into intestinal lumen by ABC transporter (MAR12330)
   ATP [cytosol] + H2O [cytosol] + 15-DMT or M-III, 15-O-desmethyl tacrolimus [cytosol] → ADP [cytosol] + H+ [cytosol] + Pi [cytosol] + 15-DMT or M-III, 15-O-desmethyl tacrolimus [extracellular]
   Evidence: PMID 12190331 Closed in the default model.

215. exit of 15-O-desmethyl tacrolimus into portal blood (MAR12331)
   15-DMT or M-III, 15-O-desmethyl tacrolimus [cytosol] → 15-DMT or M-III, 15-O-desmethyl tacrolimus [extracellular]
   Evidence: PMID 12676880, 8732283, 12676880 Closed in the default model.

216. glucuronidation of 1-OH-midazolam in enterocytes (MAR12335)
   UDP-glucuronate + 1'-OH-midazolam → H+ + UDP + 1'-OH-midazolam-glucuronide  (endoplasmic reticulum)
   Genes: UGT2B4 or UGT2B7 or UGT1A4
   Evidence: PMID 17998299 Closed in the default model.

217. 1HMDGLUCitr (MAR12883)
   1'-OH-midazolam-glucuronide [endoplasmic reticulum] → 1'-OH-midazolam-glucuronide [cytosol] Closed in the default model.

218. oxidation of midazolam to 1-OH-midazolam in hepatocytes (MAR12337), EC 1.14.13.-, 1.14.14.1
   H+ + NADPH + O2 + Midazolam → H2O + NADP+ + 1'-OH-midazolam  (endoplasmic reticulum)
   Genes: CYP3A5 or CYP3A4
   Evidence: PMID 8689807, 3196361, 8185679, 18256203, 17635335 Closed in the default model.

219. 1OHMDZitr (MAR12997)
   1'-OH-midazolam [endoplasmic reticulum] → 1'-OH-midazolam [cytosol] Closed in the default model.

220. efflux of 1-OH-midazolam into portal blood (MAR12338)
   1'-OH-midazolam [cytosol] → 1'-OH-midazolam [extracellular]
   Evidence: PMID 17498391 Closed in the default model.

221. conversion of 2-hydroxy-atorvastatin-acid to its lactone form in hepatocytes (MAR12339)
   ATP + 2-hydroxy-atorvastatin-acid / ortho-hydroxy-atorvastatin acid → AMP + PPi + 2-hydroxy-atorvastatin-lactone / ortho-hydroxy-atorvastatin lactone  (cytosol)
   Evidence: PMID 11038166, 14531725, 11950779 Closed in the default model.

222. conversion of 2-hydroxy-atorvastatin-lactone to its acid form in hepatocytes (MAR12343), EC 3.1.1.2
   H2O + 2-hydroxy-atorvastatin-lactone / ortho-hydroxy-atorvastatin lactone → H+ + 2-hydroxy-atorvastatin-acid / ortho-hydroxy-atorvastatin acid  (cytosol)
   Genes: PON3
   Evidence: PMID 11038166, 14531725, 11950779 Closed in the default model.

223. efflux of 2-hydroxy-atorvastatin-acid into bile (MAR12344)
   ATP [cytosol] + H2O [cytosol] + 2-hydroxy-atorvastatin-acid / ortho-hydroxy-atorvastatin acid [cytosol] → ADP [cytosol] + H+ [cytosol] + Pi [cytosol] + 2-hydroxy-atorvastatin-acid / ortho-hydroxy-atorvastatin acid [extracellular]
   Genes: ABCC2 or ABCB1
   Evidence: PMID 17470524, 16258024

224. efflux of 2-hydroxy-atorvastatin-acid into portal blood (MAR12345)
   2-hydroxy-atorvastatin-acid / ortho-hydroxy-atorvastatin acid [cytosol] ⇌ 2-hydroxy-atorvastatin-acid / ortho-hydroxy-atorvastatin acid [extracellular]
   Evidence: PMID 14531725, 9804052, 12036392, 18720283

225. uptake of 2-hydroxy-atorvastatin-acid into hepatocytes (MAR12346)
   HCO3- [cytosol] + 2-hydroxy-atorvastatin-acid / ortho-hydroxy-atorvastatin acid [extracellular] → HCO3- [extracellular] + 2-hydroxy-atorvastatin-acid / ortho-hydroxy-atorvastatin acid [cytosol]
   Genes: SLCO1B1 or SLCO2B1 Closed in the default model.

226. 2HATVACIDitr (MAR13026)
   2-hydroxy-atorvastatin-acid / ortho-hydroxy-atorvastatin acid [endoplasmic reticulum] ⇌ 2-hydroxy-atorvastatin-acid / ortho-hydroxy-atorvastatin acid [cytosol]

227. efflux of 2-hydroxy-atorvastatin-lactone into bile (MAR12350)
   ATP [cytosol] + H2O [cytosol] + 2-hydroxy-atorvastatin-lactone / ortho-hydroxy-atorvastatin lactone [cytosol] → ADP [cytosol] + H+ [cytosol] + Pi [cytosol] + 2-hydroxy-atorvastatin-lactone / ortho-hydroxy-atorvastatin lactone [extracellular]
   Genes: ABCC2 or ABCB1
   Evidence: PMID 17470524, 16258024

228. efflux of 2-hydroxy-atorvastatin-lactone into portal blood (MAR12351)
   2-hydroxy-atorvastatin-lactone / ortho-hydroxy-atorvastatin lactone [cytosol] ⇌ 2-hydroxy-atorvastatin-lactone / ortho-hydroxy-atorvastatin lactone [extracellular]
   Evidence: PMID 14531725, 9804052, 12036392, 18720283

229. uptake of 2-hydroxy-atorvastatin-lactone into hepatocytes (MAR12352)
   HCO3- [cytosol] + 2-hydroxy-atorvastatin-lactone / ortho-hydroxy-atorvastatin lactone [extracellular] → HCO3- [extracellular] + 2-hydroxy-atorvastatin-lactone / ortho-hydroxy-atorvastatin lactone [cytosol]
   Genes: SLCO1B1 or SLCO2B1 Closed in the default model.

230. glucuronidation of 2-hydroxy-atorvastatin-acid in hepatocytes (MAR12340), EC 2.4.1.17
   UDP-glucuronate + 2-hydroxy-atorvastatin-acid / ortho-hydroxy-atorvastatin acid → UDP + 2-hydroxy-atorvastatin-acyl-glucuronide  (endoplasmic reticulum)
   Genes: UGT1A3 or UGT1A4
   Evidence: PMID 17470524, 16258024

231. 2HATVACIDGLUCitr (MAR12884)
   2-hydroxy-atorvastatin-acyl-glucuronide [endoplasmic reticulum] ⇌ 2-hydroxy-atorvastatin-acyl-glucuronide [cytosol]

232. efflux of 2-hydroxy-atorvastatin-acyl-glucuronide into bile (MAR12341)
   ATP [cytosol] + H2O [cytosol] + 2-hydroxy-atorvastatin-acyl-glucuronide [cytosol] → ADP [cytosol] + H+ [cytosol] + Pi [cytosol] + 2-hydroxy-atorvastatin-acyl-glucuronide [extracellular]
   Genes: ABCC2 or ABCB1
   Evidence: PMID 17470524, 16258024

233. oxidation of atorvastatin acid to 2-hydroxy-atorvastatin-acid in hepatocytes (MAR12342), EC 1.14.13.-, 1.14.14.1
   H+ + NADPH + O2 + atorvastatin-acid → H2O + NADP+ + 2-hydroxy-atorvastatin-acid / ortho-hydroxy-atorvastatin acid  (endoplasmic reticulum)
   Genes: CYP3A5 or CYP2C8 or CYP3A4
   Evidence: PMID 14531725, 9804052, 12036392, 15998357, 16388406, 18720283 Closed in the default model.

234. glucuronidation of 2-hydroxy-atorvastatin-lactone in hepatocytes (MAR12347), EC 2.4.1.17
   UDP-glucuronate + 2-hydroxy-atorvastatin-lactone / ortho-hydroxy-atorvastatin lactone → H+ + UDP + 2-hydroxy-atorvastatin-lactone-glucuronide  (endoplasmic reticulum)
   Genes: UGT1A3 or UGT1A4
   Evidence: PMID 17470524, 16258024

235. 2HATVLACGLUCitr (MAR12885)
   2-hydroxy-atorvastatin-lactone-glucuronide [endoplasmic reticulum] ⇌ 2-hydroxy-atorvastatin-lactone-glucuronide [cytosol]

236. efflux of 2-hydroxy-atorvastatin-lactone-glucuronide into bile (MAR12348)
   ATP [cytosol] + H2O [cytosol] + 2-hydroxy-atorvastatin-lactone-glucuronide [cytosol] → ADP [cytosol] + H+ [cytosol] + Pi [cytosol] + 2-hydroxy-atorvastatin-lactone-glucuronide [extracellular]
   Genes: ABCC2 or ABCB1
   Evidence: PMID 17470524, 16258024

237. oxidation of atorvastatin lactone to 2-hydroxy-atorvastatin-lactone in hepatocytes (MAR12349), EC 1.14.13.-, 1.14.14.1
   H+ + NADPH + O2 + atorvastatin-lactone → H2O + NADP+ + 2-hydroxy-atorvastatin-lactone / ortho-hydroxy-atorvastatin lactone  (endoplasmic reticulum)
   Genes: CYP3A5 or CYP3A4
   Evidence: PMID 14531725, 9804052, 12036392, 15998357, 16388406, 18720283

238. demethylation of tacrolimus to 31-O-desmethyl tacrolimus in hepatocytes (MAR12357)
   H+ + SAH + Tacrolimus → SAM + 31-DMT or M-II, 31-O-desmethyl tacrolimus  (endoplasmic reticulum)
   Evidence: PMID 16501005, 12190331, 7536652, 1382896 Closed in the default model.

239. 31DMTitr (MAR13011)
   31-DMT or M-II, 31-O-desmethyl tacrolimus [endoplasmic reticulum] → 31-DMT or M-II, 31-O-desmethyl tacrolimus [cytosol] Closed in the default model.

240. efflux of 31-O-desmethyl tacrolimus into intestinal lumen by ABC transporter (MAR12358)
   ATP [cytosol] + H2O [cytosol] + 31-DMT or M-II, 31-O-desmethyl tacrolimus [cytosol] → ADP [cytosol] + H+ [cytosol] + Pi [cytosol] + 31-DMT or M-II, 31-O-desmethyl tacrolimus [extracellular]
   Evidence: PMID 12190331 Closed in the default model.

241. exit of 31-O-desmethyl tacrolimus into portal blood (MAR12359)
   31-DMT or M-II, 31-O-desmethyl tacrolimus [cytosol] → 31-DMT or M-II, 31-O-desmethyl tacrolimus [extracellular]
   Evidence: PMID 12676880, 8732283, 12676880 Closed in the default model.

242. conversion of pravastatin to 3-alpha-5-beta-dihydroxy pravastatin in entercoytes (MAR12360), EC 1.14.13.-
   H+ + 2 NADPH + 2 O2 + pravastatin → 2 H2O + 2 NADP+ + 3'-alpha,5'beta-dihydroxy-pravastatin / 3'-alpha5'beta6'beta-trihydroxy pravastatin  (endoplasmic reticulum)
   Genes: CYP3A4
   Evidence: PMID 9929499, 1680649, 9804052, 11192473 Closed in the default model.

243. 35DHPVSitr (MAR12889)
   3'-alpha,5'beta-dihydroxy-pravastatin / 3'-alpha5'beta6'beta-trihydroxy pravastatin [endoplasmic reticulum] → 3'-alpha,5'beta-dihydroxy-pravastatin / 3'-alpha5'beta6'beta-trihydroxy pravastatin [cytosol] Closed in the default model.

244. 3-alpha-5-beta-dihydroxy pravastatin exit into portal blood (MAR12361)
   3'-alpha,5'beta-dihydroxy-pravastatin / 3'-alpha5'beta6'beta-trihydroxy pravastatin [cytosol] → 3'-alpha,5'beta-dihydroxy-pravastatin / 3'-alpha5'beta6'beta-trihydroxy pravastatin [extracellular]
   Evidence: PMID 11192473 Closed in the default model.

245. uptake of 3-alpha-5-beta-dihydroxy pravastatin by hepatocytes (MAR12362)
   HCO3- [cytosol] + 3'-alpha,5'beta-dihydroxy-pravastatin / 3'-alpha5'beta6'beta-trihydroxy pravastatin [extracellular] → HCO3- [extracellular] + 3'-alpha,5'beta-dihydroxy-pravastatin / 3'-alpha5'beta6'beta-trihydroxy pravastatin [cytosol]
   Genes: SLCO1B1 or SLCO2B1
   Evidence: PMID 17177112 Closed in the default model.

246. formation of 3,5-dihydrodoil simvastatin (MAR12363), EC 1.14.13.-, 1.14.14.1
   H+ + NADPH + O2 + simvastatin lactone form → NADP+ + 3',5'-dihydrodiol-simvastatin-lactone form  (endoplasmic reticulum)
   Genes: CYP2D6 or CYP3A5 or CYP2C8 or CYP3A4
   Evidence: PMID 9321523 Closed in the default model.

247. 35DSMVitr (MAR12890)
   3',5'-dihydrodiol-simvastatin-lactone form [endoplasmic reticulum] → 3',5'-dihydrodiol-simvastatin-lactone form [cytosol] Closed in the default model.

248. efflux of 3,5-dihydrodiol-simvastatin-lactone form into bile (MAR12364)
   ATP [cytosol] + H2O [cytosol] + 3',5'-dihydrodiol-simvastatin-lactone form [cytosol] → ADP [cytosol] + H+ [cytosol] + Pi [cytosol] + 3',5'-dihydrodiol-simvastatin-lactone form [extracellular] Closed in the default model.

249. conversion of 3-hydroxy-lovastatin lactone to acid form (MAR12369), EC 3.1.1.2
   H2O + 3''-hydroxy-lovastatin lactone form → H+ + 3''-hydroxy-lovastatin acid form  (cytosol)
   Genes: PON3
   Evidence: PMID 1929403 Closed in the default model.

250. release of 3-hydroxy-lovastatin acid form into bile (MAR12370)
   ATP [cytosol] + H2O [cytosol] + 3''-hydroxy-lovastatin acid form [cytosol] → ADP [cytosol] + H+ [cytosol] + Pi [cytosol] + 3''-hydroxy-lovastatin acid form [extracellular]
   Evidence: PMID 1929403 Closed in the default model.

251. oxidation of pravastatin to 3-hydroxy pravastatin in hepatocytes (MAR12375), EC 1.14.13.-, 1.14.13.30
   H+ + NADPH + O2 + pravastatin → H2O + NADP+ + 3'-S-hydroxy-pravastatin  (endoplasmic reticulum)
   Genes: CYP3A4 or CYP4F2 or CYP4F3
   Evidence: PMID 9929499, 1680649, 9804052, 11192473 Closed in the default model.

252. 3HPVSitr (MAR12894)
   3'-S-hydroxy-pravastatin [endoplasmic reticulum] → 3'-S-hydroxy-pravastatin [cytosol] Closed in the default model.

253. efflux of 3-S-hydroxy-pravastatin into bile (MAR12376)
   ATP [cytosol] + H2O [cytosol] + 3'-S-hydroxy-pravastatin [cytosol] → ADP [cytosol] + H+ [cytosol] + Pi [cytosol] + 3'-S-hydroxy-pravastatin [extracellular]
   Genes: ABCC2 or ABCB11 or ABCG2
   Evidence: PMID 16714062, 17177112 Closed in the default model.

254. 3-hydroxy pravastatin exit into portal blood (MAR12377)
   3'-S-hydroxy-pravastatin [cytosol] ⇌ 3'-S-hydroxy-pravastatin [extracellular]
   Evidence: PMID 11192473

255. uptake of 3-hydroxy pravastatin by hepatocytes (MAR12378)
   HCO3- [cytosol] + 3'-S-hydroxy-pravastatin [extracellular] → HCO3- [extracellular] + 3'-S-hydroxy-pravastatin [cytosol]
   Genes: SLCO1B1 or SLCO2B1
   Evidence: PMID 17177112 Closed in the default model.

256. 3HPVSCOAhc (MAR12991)
   ATP + CoA + 3'-S-hydroxy-pravastatin → AMP + PPi + 3'-S-hydroxy-pravastatin-CoA  (cytosol)

257. conversion of 3-hydroxy simvastatin lactone to acid form (MAR12379), EC 3.1.1.2
   H2O + 3'-hydroxy-simvastatin-lactone form → H+ + 3'-hydroxy-simvastatin-acid form  (cytosol)
   Genes: PON3
   Evidence: PMID 1976071, 9321523 Closed in the default model.

258. efflux of 3-hydroxy-simvastatin-acid form into bile (MAR12380)
   ATP [cytosol] + H2O [cytosol] + 3'-hydroxy-simvastatin-acid form [cytosol] → ADP [cytosol] + H+ [cytosol] + Pi [cytosol] + 3'-hydroxy-simvastatin-acid form [extracellular] Closed in the default model.

259. acid catalyzed rearrangement of 6-beta-hydroxy-simvastatin to 3-hydroxy simvastatin (MAR12381), EC 1.14.13.-, 1.14.14.1
   6'-beta-hydroxy simvastatin lactone → 3'-hydroxy-simvastatin-lactone form  (endoplasmic reticulum)
   Genes: CYP2D6 or CYP3A5 or CYP2C8 or CYP3A4
   Evidence: PMID 9321523, 9804052, 1976071, 1971563, 15998357, 9217719, 16388406 Closed in the default model.

260. 3HSMVitr (MAR12899)
   3'-hydroxy-simvastatin-lactone form [endoplasmic reticulum] → 3'-hydroxy-simvastatin-lactone form [cytosol] Closed in the default model.

261. isomerization of pravastatin to 3-alpha-iso-pravastatin in hepatocytes (MAR12382)
   pravastatin → 3-alpha-iso-pravastatin  (cytosol)
   Evidence: PMID 9929499, 1680649, 11192473, 9804052 Closed in the default model.

262. oxidation of acetaminophen to 3-OH-acetaminophen in hepatocytes (MAR12387), EC 1.14.13.-
   H+ + NADPH + O2 + acetaminophen/paracetamol → H2O + NADP+ + 3-hydroxy-acetaminophen  (endoplasmic reticulum)
   Genes: CYP2E1 or CYP2A6
   Evidence: PMID 11095574 Closed in the default model.

263. excretion of 4-beta-OH-gliclazide into bile (MAR12389)
   ATP [cytosol] + H2O [cytosol] + 4-beta-OH-gliclazide [cytosol] → ADP [cytosol] + H+ [cytosol] + Pi [cytosol] + 4-beta-OH-gliclazide [extracellular]
   Evidence: PMID 1794262 Closed in the default model.

264. oxidation of gliclazide to 4-beta-OH-gliclazide in hepatocytes (MAR12390)
   H+ + NADPH + O2 + Gliclazide → H2O + NADP+ + 4-beta-OH-gliclazide  (endoplasmic reticulum)
   Evidence: PMID 18204476, 1794262, 17517049, 8825191, 3984386 Closed in the default model.

265. 4BHGLZitr (MAR12903)
   4-beta-OH-gliclazide [endoplasmic reticulum] → 4-beta-OH-gliclazide [cytosol] Closed in the default model.

266. excretion of 4-beta-OH-gliclazide into hepatic vein (MAR12391)
   4-beta-OH-gliclazide [cytosol] → 4-beta-OH-gliclazide [extracellular]
   Evidence: PMID 8825191 Closed in the default model.

267. oxidation of atorvastatin acid to 4-hydroxy-atorvastatin-acid in hepatocytes (MAR12392), EC 1.14.13.-, 1.14.14.1
   H+ + NADPH + O2 + atorvastatin-acid → H2O + NADP+ + 4-hydroxy-atorvastatin-acid / para-hydroxy-atorvastatin acid  (endoplasmic reticulum)
   Genes: CYP3A5 or CYP2C8 or CYP3A4
   Evidence: PMID 14531725, 9804052, 12036392, 15998357, 16388406, 18720283 Closed in the default model.

268. 4HATVACIDitr (MAR12904)
   4-hydroxy-atorvastatin-acid / para-hydroxy-atorvastatin acid [endoplasmic reticulum] → 4-hydroxy-atorvastatin-acid / para-hydroxy-atorvastatin acid [cytosol] Closed in the default model.

269. efflux of 4-hydroxy-atorvastatin-acid into bile (MAR12394)
   ATP [cytosol] + H2O [cytosol] + 4-hydroxy-atorvastatin-acid / para-hydroxy-atorvastatin acid [cytosol] → ADP [cytosol] + H+ [cytosol] + Pi [cytosol] + 4-hydroxy-atorvastatin-acid / para-hydroxy-atorvastatin acid [extracellular]
   Genes: ABCC2 or ABCB1
   Evidence: PMID 17470524, 16258024

270. efflux of 4-hydroxy-atorvastatin-acid into portal blood (MAR12395)
   4-hydroxy-atorvastatin-acid / para-hydroxy-atorvastatin acid [cytosol] ⇌ 4-hydroxy-atorvastatin-acid / para-hydroxy-atorvastatin acid [extracellular]
   Evidence: PMID 14531725, 9804052, 12036392, 18720283

271. uptake of 4-hydroxy-atorvastatin-acid into hepatocytes (MAR12396)
   HCO3- [cytosol] + 4-hydroxy-atorvastatin-acid / para-hydroxy-atorvastatin acid [extracellular] → HCO3- [extracellular] + 4-hydroxy-atorvastatin-acid / para-hydroxy-atorvastatin acid [cytosol]
   Genes: SLCO1B1 or SLCO2B1 Closed in the default model.

272. conversion of 4-hydroxy-atorvastatin-lactone to its acid form in hepatocytes (MAR12398)
   ATP + 4-hydroxy-atorvastatin-acid / para-hydroxy-atorvastatin acid → AMP + PPi + 4-hydroxy-atorvastatin-lactone / para-hydroxy-atorvastatin lactone  (cytosol)
   Evidence: PMID 11038166, 14531725, 11950779 Closed in the default model.

273. conversion of 4-hydroxy-atorvastatin-lactone to its acid form in hepatocytes (MAR12393), EC 3.1.1.2
   H2O + 4-hydroxy-atorvastatin-lactone / para-hydroxy-atorvastatin lactone → H+ + 4-hydroxy-atorvastatin-acid / para-hydroxy-atorvastatin acid  (cytosol)
   Genes: PON3
   Evidence: PMID 11038166, 14531725, 11950779 Closed in the default model.

274. efflux of 4-hydroxy-atorvastatin-lactone into bile (MAR12399)
   ATP [cytosol] + H2O [cytosol] + 4-hydroxy-atorvastatin-lactone / para-hydroxy-atorvastatin lactone [cytosol] → ADP [cytosol] + H+ [cytosol] + Pi [cytosol] + 4-hydroxy-atorvastatin-lactone / para-hydroxy-atorvastatin lactone [extracellular]
   Genes: ABCC2 or ABCB1
   Evidence: PMID 17470524, 16258024

275. efflux of 4-hydroxy-atorvastatin-lactone into portal blood (MAR12400)
   4-hydroxy-atorvastatin-lactone / para-hydroxy-atorvastatin lactone [cytosol] ⇌ 4-hydroxy-atorvastatin-lactone / para-hydroxy-atorvastatin lactone [extracellular]
   Evidence: PMID 14531725, 9804052, 12036392, 18720283

276. uptake of 4-hydroxy-atorvastatin-lactone into hepatocytes (MAR12401)
   HCO3- [cytosol] + 4-hydroxy-atorvastatin-lactone / para-hydroxy-atorvastatin lactone [extracellular] → HCO3- [extracellular] + 4-hydroxy-atorvastatin-lactone / para-hydroxy-atorvastatin lactone [cytosol]
   Genes: SLCO1B1 or SLCO2B1 Closed in the default model.

277. oxidation of atorvastatin lactone to 4-hydroxy-atorvastatin-lactone in hepatocytes (MAR12397), EC 1.14.13.-, 1.14.14.1
   H+ + NADPH + O2 + atorvastatin-lactone → H2O + NADP+ + 4-hydroxy-atorvastatin-lactone / para-hydroxy-atorvastatin lactone  (endoplasmic reticulum)
   Genes: CYP3A5 or CYP3A4
   Evidence: PMID 14531725, 9804052, 12036392, 15998357, 16388406, 18720283 Closed in the default model.

278. 4HATVLACitr (MAR12905)
   4-hydroxy-atorvastatin-lactone / para-hydroxy-atorvastatin lactone [endoplasmic reticulum] → 4-hydroxy-atorvastatin-lactone / para-hydroxy-atorvastatin lactone [cytosol] Closed in the default model.

279. efflux of 4-OH-midazolam-glucuronide into hepatic vein (MAR12402)
   4-OH-midazolam-glucuronide [cytosol] → 4-OH-midazolam-glucuronide [extracellular]
   Evidence: PMID 18256203, 7199324 Closed in the default model.

280. glucuronidation of 4-OH-midazolam in enterocytes (MAR12403)
   UDP-glucuronate + 4-OH-midazolam → H+ + UDP + 4-OH-midazolam-glucuronide  (endoplasmic reticulum)
   Genes: UGT2B4 or UGT2B7 or UGT1A4
   Evidence: PMID 8689807, 3196361, 8185679, 18256203, 17998299 Closed in the default model.